One subsystem of SRR9205724.asm1 (Gibbons-Lab/2021_microbiome_course_data), a genome-scale metabolic model of an organism or community that the file does not name: 223 reactions and 82 genes (part 2 of 2).
The model file names no subsystems; reactions are grouped by the subsystem or pathway that their identifiers have in BiGG, VMH, KEGG or MetaCyc, so a group may be only a fragment of its pathway.

- ATP [cytosol] + H2O [cytosol] + 1,2-didodecanoyl-sn-glycerol 3-phosphate [cytosol] -> ADP [cytosol] + H+ [cytosol] + 1,2-didodecanoyl-sn-glycerol 3-phosphate [periplasm] + Phosphate [cytosol]. Phosphatidate transport via ABC system (n-C12:0, periplasm), encoded by k141_103_28. MetaNetX MNXR102304.
- ATP [cytosol] + H2O [cytosol] + 1,2-ditetradecanoyl-sn-glycerol 3-phosphate [cytosol] -> ADP [cytosol] + H+ [cytosol] + 1,2-ditetradecanoyl-sn-glycerol 3-phosphate [periplasm] + Phosphate [cytosol]. Phosphatidate transport via ABC system (n-C14:0, periplasm), encoded by k141_103_28. MetaNetX MNXR102305.
- ATP [cytosol] + H2O [cytosol] + 1,2-ditetradec-7-enoyl-sn-glycerol 3-phosphate [cytosol] -> ADP [cytosol] + H+ [cytosol] + 1,2-ditetradec-7-enoyl-sn-glycerol 3-phosphate [periplasm] + Phosphate [cytosol]. Phosphatidate transport via ABC system (n-C14:1, periplasm), encoded by k141_103_28. MetaNetX MNXR102306.
- ATP [cytosol] + H2O [cytosol] + 1,2-dihexadecanoyl-sn-glycerol 3-phosphate [cytosol] -> ADP [cytosol] + H+ [cytosol] + 1,2-dihexadecanoyl-sn-glycerol 3-phosphate [periplasm] + Phosphate [cytosol]. Phosphatidate transport via ABC system (n-C16:0, periplasm), encoded by k141_103_28. MetaNetX MNXR102307.
- ATP [cytosol] + H2O [cytosol] + 1,2-dihexadec-9-enoyl-sn-glycerol 3-phosphate [cytosol] -> ADP [cytosol] + H+ [cytosol] + 1,2-dihexadec-9-enoyl-sn-glycerol 3-phosphate [periplasm] + Phosphate [cytosol]. Phosphatidate transport via ABC system (n-C16:1, periplasm), encoded by k141_103_28. MetaNetX MNXR102308.
- ATP [cytosol] + H2O [cytosol] + 1,2-dioctadecanoyl-sn-glycerol 3-phosphate [cytosol] -> ADP [cytosol] + H+ [cytosol] + 1,2-dioctadecanoyl-sn-glycerol 3-phosphate [periplasm] + Phosphate [cytosol]. Phosphatidate transport via ABC system (n-C18:0, periplasm), encoded by k141_103_28. MetaNetX MNXR102309.
- ATP [cytosol] + H2O [cytosol] + 1,2-dioctadec-11-enoyl-sn-glycerol 3-phosphate [cytosol] -> ADP [cytosol] + H+ [cytosol] + 1,2-dioctadec-11-enoyl-sn-glycerol 3-phosphate [periplasm] + Phosphate [cytosol]. Phosphatidate transport via ABC system (n-C18:1, periplasm), encoded by k141_103_28. MetaNetX MNXR102310.
- ATP [cytosol] + H2O [cytosol] + Phosphatidylethanolamine (didodecanoyl, n-C12:0) [cytosol] -> ADP [cytosol] + H+ [cytosol] + Phosphatidylethanolamine (didodecanoyl, n-C12:0) [periplasm] + Phosphate [cytosol]. Phosphatidylethanolamine transport via ABC system (n-C12:0, periplasm), encoded by k141_103_28. MetaNetX MNXR102441.
- ATP [cytosol] + H2O [cytosol] + Phosphatidylethanolamine (ditetradecanoyl, n-C14:0) [cytosol] -> ADP [cytosol] + H+ [cytosol] + Phosphatidylethanolamine (ditetradecanoyl, n-C14:0) [periplasm] + Phosphate [cytosol]. Phosphatidylethanolamine transport via ABC system (n-C14:0, periplasm), encoded by k141_103_28. MetaNetX MNXR102442.
- ATP [cytosol] + H2O [cytosol] + Phosphatidylethanolamine (ditetradec-7-enoyl, n-C14:1) [cytosol] -> ADP [cytosol] + H+ [cytosol] + Phosphatidylethanolamine (ditetradec-7-enoyl, n-C14:1) [periplasm] + Phosphate [cytosol]. Phosphatidylethanolamine transport via ABC system (n-C14:1, periplasm), encoded by k141_103_28. MetaNetX MNXR102443.
- ATP [cytosol] + H2O [cytosol] + Phosphatidylethanolamine (dihexadecanoyl, n-C16:0) [cytosol] -> ADP [cytosol] + H+ [cytosol] + Phosphatidylethanolamine (dihexadecanoyl, n-C16:0) [periplasm] + Phosphate [cytosol]. Phosphatidylethanolamine transport via ABC system (n-C16:0, periplasm), encoded by k141_103_28. MetaNetX MNXR102444.
- ATP [cytosol] + H2O [cytosol] + Phosphatidylethanolamine (dihexadec-9enoyl, n-C16:1) [cytosol] -> ADP [cytosol] + H+ [cytosol] + Phosphatidylethanolamine (dihexadec-9enoyl, n-C16:1) [periplasm] + Phosphate [cytosol]. Phosphatidylethanolamine transport via ABC system (n-C16:1, periplasm), encoded by k141_103_28. MetaNetX MNXR102445.
- ATP [cytosol] + H2O [cytosol] + Phosphatidylethanolamine (dioctadecanoyl, n-C18:0) [cytosol] -> ADP [cytosol] + H+ [cytosol] + Phosphatidylethanolamine (dioctadecanoyl, n-C18:0) [periplasm] + Phosphate [cytosol]. Phosphatidylethanolamine transport via ABC system (n-C18:0, periplasm), encoded by k141_103_28. MetaNetX MNXR102450.
- ATP [cytosol] + H2O [cytosol] + Phosphatidylethanolamine (dioctadec-11-enoyl, n-C18:1) [cytosol] -> ADP [cytosol] + H+ [cytosol] + Phosphatidylethanolamine (dioctadec-11-enoyl, n-C18:1) [periplasm] + Phosphate [cytosol]. Phosphatidylethanolamine transport via ABC system (n-C18:1, periplasm), encoded by k141_103_28. MetaNetX MNXR102459.
- ATP [cytosol] + H2O [cytosol] + Phosphatidylglycerol (didodecanoyl, n-C12:0) [cytosol] -> ADP [cytosol] + H+ [cytosol] + Phosphatidylglycerol (didodecanoyl, n-C12:0) [periplasm] + Phosphate [cytosol]. Phosphatidylglycerol transport via ABC system (n-C12:0, periplasm), encoded by k141_103_28. MetaNetX MNXR102516.
- ATP [cytosol] + H2O [cytosol] + Phosphatidylglycerol (ditetradecanoyl, n-C14:0) [cytosol] -> ADP [cytosol] + H+ [cytosol] + Phosphatidylglycerol (ditetradecanoyl, n-C14:0) [periplasm] + Phosphate [cytosol]. Phosphatidylglycerol transport via ABC system (n-C14:0, periplasm), encoded by k141_103_28. MetaNetX MNXR102517.
- ATP [cytosol] + H2O [cytosol] + Phosphatidylglycerol (ditetradec-7-enoyl, n-C14:1) [cytosol] -> ADP [cytosol] + H+ [cytosol] + Phosphatidylglycerol (ditetradec-7-enoyl, n-C14:1) [periplasm] + Phosphate [cytosol]. Phosphatidylglycerol transport via ABC system (n-C14:1, periplasm), encoded by k141_103_28. MetaNetX MNXR102518.
- ATP [cytosol] + H2O [cytosol] + Phosphatidylglycerol (dihexadecanoyl, n-C16:0) [cytosol] -> ADP [cytosol] + H+ [cytosol] + Phosphatidylglycerol (dihexadecanoyl, n-C16:0) [periplasm] + Phosphate [cytosol]. Phosphatidylglycerol transport via ABC system (n-C16:0, periplasm), encoded by k141_103_28. MetaNetX MNXR102519.
- ATP [cytosol] + H2O [cytosol] + Phosphatidylglycerol (dihexadec-9-enoyl, n-C16:1) [cytosol] -> ADP [cytosol] + H+ [cytosol] + Phosphatidylglycerol (dihexadec-9-enoyl, n-C16:1) [periplasm] + Phosphate [cytosol]. Phosphatidylglycerol transport via ABC system (n-C16:1, periplasm), encoded by k141_103_28. MetaNetX MNXR102520.
- ATP [cytosol] + H2O [cytosol] + Phosphatidylglycerol (dioctadecanoyl, n-C18:0) [cytosol] -> ADP [cytosol] + H+ [cytosol] + Phosphatidylglycerol (dioctadecanoyl, n-C18:0) [periplasm] + Phosphate [cytosol]. Phosphatidylglycerol transport via ABC system (n-C18:0, periplasm), encoded by k141_103_28. MetaNetX MNXR102521.
- ATP [cytosol] + H2O [cytosol] + Phosphatidylglycerol (dioctadec-11-enoyl, n-C18:1) [cytosol] -> ADP [cytosol] + H+ [cytosol] + Phosphatidylglycerol (dioctadec-11-enoyl, n-C18:1) [periplasm] + Phosphate [cytosol]. Phosphatidylglycerol transport via ABC system (n-C18:1, periplasm), encoded by k141_103_28. MetaNetX MNXR102524.
- ATP [cytosol] + H2O [cytosol] + Phosphatidylglycerophosphate (didodecanoyl, n-C12:0) [cytosol] -> ADP [cytosol] + H+ [cytosol] + Phosphatidylglycerophosphate (didodecanoyl, n-C12:0) [periplasm] + Phosphate [cytosol]. Phosphatidylglycerophosphate transport via ABC system (n-C12:0, periplasm), encoded by k141_103_28. MetaNetX MNXR102550.
- ATP [cytosol] + H2O [cytosol] + Phosphatidylglycerophosphate (ditetradecanoyl, n-C14:0) [cytosol] -> ADP [cytosol] + H+ [cytosol] + Phosphatidylglycerophosphate (ditetradecanoyl, n-C14:0) [periplasm] + Phosphate [cytosol]. Phosphatidylglycerophosphate transport via ABC system (n-C14:0, periplasm), encoded by k141_103_28. MetaNetX MNXR102551.
- ATP [cytosol] + H2O [cytosol] + Phosphatidylglycerophosphate (ditetradec-7-enoyl, n-C14:1) [cytosol] -> ADP [cytosol] + H+ [cytosol] + Phosphatidylglycerophosphate (ditetradec-7-enoyl, n-C14:1) [periplasm] + Phosphate [cytosol]. Phosphatidylglycerophosphate transport via ABC system (n-C14:1, periplasm), encoded by k141_103_28. MetaNetX MNXR102552.
- ATP [cytosol] + H2O [cytosol] + Phosphatidylglycerophosphate (dihexadecanoyl, n-C16:0) [cytosol] -> ADP [cytosol] + H+ [cytosol] + Phosphatidylglycerophosphate (dihexadecanoyl, n-C16:0) [periplasm] + Phosphate [cytosol]. Phosphatidylglycerophosphate transport via ABC system (n-C16:0, periplasm), encoded by k141_103_28. MetaNetX MNXR102553.
- ATP [cytosol] + H2O [cytosol] + Phosphatidylglycerophosphate (dihexadec-9-enoyl, n-C16:1) [cytosol] -> ADP [cytosol] + H+ [cytosol] + Phosphatidylglycerophosphate (dihexadec-9-enoyl, n-C16:1) [periplasm] + Phosphate [cytosol]. Phosphatidylglycerophosphate transport via ABC system (n-C16:1, periplasm), encoded by k141_103_28. MetaNetX MNXR102554.
- ATP [cytosol] + H2O [cytosol] + Phosphatidylglycerophosphate (dioctadecanoyl, n-C18:0) [cytosol] -> ADP [cytosol] + H+ [cytosol] + Phosphatidylglycerophosphate (dioctadecanoyl, n-C18:0) [periplasm] + Phosphate [cytosol]. Phosphatidylglycerophosphate transport via ABC system (n-C18:0, periplasm), encoded by k141_103_28. MetaNetX MNXR102555.
- ATP [cytosol] + H2O [cytosol] + Phosphatidylglycerophosphate (dioctadec-11-enoyl, n-C18:1) [cytosol] -> ADP [cytosol] + H+ [cytosol] + Phosphatidylglycerophosphate (dioctadec-11-enoyl, n-C18:1) [periplasm] + Phosphate [cytosol]. Phosphatidylglycerophosphate transport via ABC system (n-C18:1, periplasm), encoded by k141_103_28. MetaNetX MNXR102558.
- 3 Sodium [periplasm] + Phosphate [periplasm] -> 3 Sodium [cytosol] + Phosphate [cytosol]. Phosphate transport in via three Na+ symporter (periplasm), encoded by k141_22_13. MetaNetX MNXR102874.
- H2O [cytosol] + Diphosphate [cytosol] -> H+ [periplasm] + 2 Phosphate [cytosol]. Inorganic diphosphatase (one proton translocation) (periplasm) (EC 3.6.1.1), encoded by k141_103_2. Rhea 24576, 24577; KEGG R00004; MetaNetX MNXR100808.
- ATP [cytosol] + H2O [cytosol] + L-Prolinylglycine [periplasm] -> ADP [cytosol] + H+ [cytosol] + Phosphate [cytosol] + L-Prolinylglycine [cytosol]. L-Prolinylglycine (Pro-Gly) transport via ABC system (periplasm), encoded by k141_47_138. MetaNetX MNXR103190.
- ATP [cytosol] + H2O [cytosol] + L-Proline [periplasm] -> ADP [cytosol] + H+ [cytosol] + Phosphate [cytosol] + L-Proline [cytosol]. L-proline transport via ABC system (periplasm), encoded by k141_10_33 or k141_38_8 or k141_46_5 or (k141_46_5 and k141_46_6) or (k141_46_5 and k141_46_6 and k141_46_7). Rhea 29815, 29816; MetaNetX MNXR103210.
- ATP [cytosol] + H2O [cytosol] + Putrescine [periplasm] -> ADP [cytosol] + H+ [cytosol] + Phosphate [cytosol] + Putrescine [cytosol]. Putrescine transport via ABC system (periplasm) (EC 3.6.3.31), encoded by k141_11_6 or (k141_117_31 and k141_11_4) or (k141_11_4 and k141_11_6) or (k141_11_5 and k141_11_6) or (k141_117_31 and k141_11_4 and k141_11_5) or (k141_11_4 and k141_11_5 and k141_11_6) or (k141_11_4 and k141_11_5 and k141_83_15). Rhea 29995, 29996; MetaNetX MNXR103338.
- P-methyltoluene [periplasm] -> P-methyltoluene [cytosol]. P methyltoluene passive diffusion, no gene assigned. MetaNetX MNXR103388.
- 3 Hydroxy 10 phenyldecanoic acid [periplasm] <-> 3 Hydroxy 10 phenyldecanoic acid [cytosol]. R 3 Hydroxyphenyl acid transport diffusion C100   periplasm, no gene assigned.
- 3 Hydroxy 5 phenylpentanoic acic [periplasm] <-> 3 Hydroxy 5 phenylpentanoic acic [cytosol]. R 3 Hydroxyphenyl acid transport diffusion C50   periplasm, no gene assigned.
- 3 Hydroxy 6 phenylhexanoic acid [periplasm] <-> 3 Hydroxy 6 phenylhexanoic acid [cytosol]. R 3 Hydroxyphenyl acid transport diffusion C60   periplasm, no gene assigned.
- 3 Hydroxy 7 phenylheptanoic acid [periplasm] <-> 3 Hydroxy 7 phenylheptanoic acid [cytosol]. R 3 Hydroxyphenyl acid transport diffusion C70   periplasm, no gene assigned.
- 3 Hydroxy 8 phenyloctanoic acid [periplasm] <-> 3 Hydroxy 8 phenyloctanoic acid [cytosol]. R 3 Hydroxyphenyl acid transport diffusion C80   periplasm, no gene assigned.
- 3 Hydroxy 9 phenylnonanoic acid [periplasm] <-> 3 Hydroxy 9 phenylnonanoic acid [cytosol]. R 3 Hydroxyphenyl acid transport diffusion C90   periplasm, no gene assigned.
- ATP [cytosol] + H2O [cytosol] + D-Ribose [periplasm] -> ADP [cytosol] + H+ [cytosol] + Phosphate [cytosol] + D-Ribose [cytosol]. D-ribose transport via ABC system (periplasm) (EC 3.6.3.17), encoded by k141_103_7 or k141_130_201 or k141_63_26. Rhea 29903, 29904; MetaNetX MNXR104034.
- H+ [periplasm] + L-Rhamnose [periplasm] -> H+ [cytosol] + L-Rhamnose [cytosol]. L-rhamnose transport via proton symport (periplasm), encoded by k141_115_30. Rhea 29947, 29948; MetaNetX MNXR104041.
- ATP [cytosol] + H2O [cytosol] + Salmochelin-S4 [cytosol] -> ADP [cytosol] + H+ [cytosol] + Phosphate [cytosol] + Salmochelin-S4 [periplasm]. Salmochelin S4 transport via ABC system periplasm, encoded by k141_103_28. MetaNetX MNXR104260.
- ATP [cytosol] + H2O [cytosol] + Sulfite [periplasm] -> ADP [cytosol] + H+ [cytosol] + Phosphate [cytosol] + Sulfite [cytosol]. Sulfite transport via ABC system (periplasm), encoded by k141_39_8. MetaNetX MNXR104458.
- Sodium [periplasm] + Sulfate [periplasm] -> Sodium [cytosol] + Sulfate [cytosol]. Sulfate transport via sodium symport, encoded by k141_63_3.
- Phosphoenolpyruvate [cytosol] + Sucrose [periplasm] -> Pyruvate [cytosol] + Sucrose 6-phosphate [cytosol]. Sucrose transport via PEP:Pyr  (periplasm), encoded by k141_91_42. MetaNetX MNXR104643.
- 3 H+ [periplasm] + D-tartrate [periplasm] -> 3 H+ [cytosol] + D-tartrate [cytosol]. D-tartrate transport via proton symport (3 H) (periplasm), encoded by k141_55_7. MetaNetX MNXR104725.
- H+ [periplasm] + Thymidine [periplasm] -> H+ [cytosol] + Thymidine [cytosol]. Thymidine transport in via proton symport (periplasm), encoded by k141_77_196. Rhea 29955, 29956; MetaNetX MNXR104818.
- ATP [cytosol] + H2O [cytosol] + L-Threonine [periplasm] -> ADP [cytosol] + H+ [cytosol] + Phosphate [cytosol] + L-Threonine [cytosol]. L-threonine transport via ABC system (periplasm), encoded by k141_39_6 or (k141_39_6 and k141_63_26). MetaNetX MNXR104849.
- 2 4 6 Trinitrotoluene [periplasm] -> 2 4 6 Trinitrotoluene [cytosol]. Trinitrotoluene transport via diffusion  periplasm to cytosol  irreversible, no gene assigned.
- Toluene [periplasm] -> Toluene [cytosol]. Toluene transport via diffusion, no gene assigned. MetaNetX MNXR104917.
- Phosphoenolpyruvate [cytosol] + Trehalose [periplasm] -> Pyruvate [cytosol] + Alpha,alpha'-Trehalose 6-phosphate [cytosol]. Trehalose transport via PEP:Pyr PTS (periplasm) (EC 2.7.1.69), encoded by k141_91_42. MetaNetX MNXR104931.
- H+ [periplasm] + Tetracycline [periplasm] -> H+ [cytosol] + Tetracycline [cytosol]. Tetracycline transport, no gene assigned.
- H+ [periplasm] + Urate [periplasm] -> H+ [cytosol] + Urate [cytosol]. Uric acid transporter, encoded by k141_77_42.
- H+ [periplasm] + Uracil [periplasm] -> H+ [cytosol] + Uracil [cytosol]. Uracil transport in via proton symport (periplasm), encoded by k141_105_122 or k141_77_42. Rhea 29239, 29240; MetaNetX MNXR105148.
- Urea [periplasm] <-> Urea [cytosol]. Urea transport via facilitate diffusion (periplasm), encoded by k141_84_165. Rhea 32799, 32800; MetaNetX MNXR105156.
- H+ [periplasm] + Uridine [periplasm] -> H+ [cytosol] + Uridine [cytosol]. Uridine transport in via proton symport (periplasm), encoded by k141_77_196. Rhea 29951, 29952; MetaNetX MNXR105166.
- ATP [cytosol] + H2O [cytosol] + L-Valine [periplasm] -> ADP [cytosol] + H+ [cytosol] + Phosphate [cytosol] + L-Valine [cytosol]. L-valine transport via ABC system (periplasm), encoded by k141_38_8 or k141_39_6 or (k141_10_33 and k141_39_6) or (k141_39_6 and k141_63_26). Rhea 29803, 29804; MetaNetX MNXR105187.
- H+ [periplasm] + Xanthine [periplasm] -> H+ [cytosol] + Xanthine [cytosol]. Xanthine transport in via proton symport (periplasm), encoded by k141_105_122 or k141_77_42. Rhea 29663, 29664; MetaNetX MNXR105227.
- H+ [periplasm] + Xanthosine [periplasm] -> H+ [cytosol] + Xanthosine [cytosol]. Xanthosine transport via proton symport (periplasm), encoded by k141_77_196. Rhea 28939, 28940; MetaNetX MNXR105246.
- H+ [periplasm] + D-Xylose [periplasm] -> H+ [cytosol] + D-Xylose [cytosol]. D-xylose transport in via proton symport (periplasm), encoded by k141_47_283 or k141_77_132. Rhea 28959, 28960; MetaNetX MNXR105271.
- 4-Hydroxybenzoate [cytosol] + H+ [periplasm] -> 4-Hydroxybenzoate [periplasm] + H+ [cytosol]. 4-hydroxybenzoate transport out via antiporter, encoded by k141_9_5.
- 4-Hydroxybenzoate [periplasm] + H+ [periplasm] -> 4-Hydroxybenzoate [cytosol] + H+ [cytosol]. UHBZ1t LPAREN pp RPAREN, no gene assigned. MetaNetX MNXR105109.
- ATP [cytosol] + H2O [cytosol] + (2R,4S)-2-methyl-2,3,3,4-tetrahydroxytetrahydrofuran [periplasm] -> ADP [cytosol] + H+ [cytosol] + (2R,4S)-2-methyl-2,3,3,4-tetrahydroxytetrahydrofuran [cytosol] + Phosphate [cytosol]. Autoinducer-2 ABC transporter, encoded by k141_63_26.
- (2R,4S)-2-methyl-2,3,3,4-tetrahydroxytetrahydrofuran [cytosol] -> (2R,4S)-2-methyl-2,3,3,4-tetrahydroxytetrahydrofuran [periplasm]. Quorum signal AI-2 exporter, no gene assigned.
- L-Arabinose [periplasm] + ATP [cytosol] + H2O [cytosol] -> ADP [cytosol] + L-Arabinose [cytosol] + H+ [cytosol] + Phosphate [cytosol]. L-arabinose transport via ABC system (periplasm) (EC 3.6.3.17), encoded by k141_130_201 or k141_27_38. MetaNetX MNXR95935.
- L-Arabinose [cytosol] + H+ [periplasm] -> L-Arabinose [periplasm] + H+ [cytosol]. L-arabinose transport via proton antiport (periplasm), encoded by k141_87_28. MetaNetX MNXR95937.
- L-Arabinose [periplasm] + H+ [periplasm] -> L-Arabinose [cytosol] + H+ [cytosol]. L-arabinose transport via proton symport (periplasm), encoded by k141_102_94. MetaNetX MNXR95936.
- Arsenate [periplasm] + H+ [periplasm] -> Arsenate [cytosol] + H+ [cytosol]. Arsenate reversible transport via symport (periplasm), encoded by k141_124_34. MetaNetX MNXR96074.
- Arsenate [cytosol] + Sodium [periplasm] -> Arsenate [periplasm] + Sodium [cytosol]. Arsenate transporter via sodium antiport (periplasm), encoded by k141_47_274. MetaNetX MNXR96075.
- Cadmium [cytosol] + H+ [periplasm] + Potassium [periplasm] -> Cadmium [periplasm] + H+ [cytosol] + Potassium [cytosol]. Cadmium (Cd+2) transport out via proton antiport (periplasm), encoded by k141_39_135 or (k141_105_128 and k141_130_205). MetaNetX MNXR96498.
- Potassium [cytosol] + Ammonium [periplasm] -> Potassium [periplasm] + Ammonium [cytosol]. Ammonium transport out via K+ antiport (periplasm), encoded by k141_63_8. MetaNetX MNXR101952.
- Co2+ [cytosol] + H+ [periplasm] + Potassium [periplasm] -> Co2+ [periplasm] + H+ [cytosol] + Potassium [cytosol]. Cobalt transport out via proton antiporter (periplasm), encoded by k141_39_135 or (k141_105_128 and k141_130_205). MetaNetX MNXR96822.
- Fe2+ [cytosol] + H+ [periplasm] + Potassium [periplasm] -> Fe2+ [periplasm] + H+ [cytosol] + Potassium [cytosol]. Iron(II) transport out via antiport (periplasm), encoded by k141_39_135 or (k141_105_128 and k141_130_205). MetaNetX MNXR99507.
- Fe2+ [periplasm] + GTP [cytosol] + H2O [cytosol] -> Fe2+ [cytosol] + GDP [cytosol] + H+ [cytosol] + Phosphate [cytosol]. Iron (II) transport via ABC system (GTP) (periplasm), encoded by k141_34_10. MetaNetX MNXR99502.
- ATP [cytosol] + H2O [cytosol] + Potassium [periplasm] -> ADP [cytosol] + H+ [periplasm] + Potassium [cytosol] + Phosphate [cytosol]. H+/K+ gastric/non-gastric P-ATPase and ABC ATPase (periplasm) (EC 3.6.3.10, 3.6.3.12), encoded by k141_51_1 and k141_51_2 and k141_51_3. Rhea 16777, 16778; MetaNetX MNXR100657.
- H+ [periplasm] + Potassium [periplasm] + Nickel [cytosol] -> H+ [cytosol] + Potassium [cytosol] + Nickel [periplasm]. Nickel transport out via antiport (periplasm), encoded by k141_39_135 or (k141_105_128 and k141_130_205). MetaNetX MNXR101957.
- H+ [periplasm] + Potassium [periplasm] + Zinc [cytosol] -> H+ [cytosol] + Potassium [cytosol] + Zinc [periplasm]. Zinc transport out via antiport (periplasm), encoded by k141_39_135 or (k141_105_128 and k141_130_205). MetaNetX MNXR105279.
- ATP [cytosol] + D-Carnitine [periplasm] + H2O [cytosol] -> ADP [cytosol] + D-Carnitine [cytosol] + H+ [cytosol] + Phosphate [cytosol]. D-carnitine transport via ABC system (periplasm), encoded by (k141_46_5 and k141_46_6) or (k141_46_5 and k141_46_6 and k141_46_7). MetaNetX MNXR96902.
- D-Carnitine [cytosol] + L-Carnitine [periplasm] -> D-Carnitine [periplasm] + L-Carnitine [cytosol]. L-carnitine/D-carnitine antiporter (periplasm), no gene assigned. MetaNetX MNXR96909.
- ATP [cytosol] + Chromate [periplasm] + H2O [cytosol] -> ADP [cytosol] + Chromate [cytosol] + H+ [cytosol] + Phosphate [cytosol]. Chromate transport via ABC system (periplasm), encoded by k141_39_8. MetaNetX MNXR96912.
- Chromate [cytosol] + H+ [periplasm] -> Chromate [periplasm] + H+ [cytosol]. Chromate transport out via proton antiport (cytoplasm to periplasm), encoded by k141_114_10. MetaNetX MNXR96913.
- ATP [cytosol] + L-Cysteine [cytosol] + H2O [cytosol] -> ADP [cytosol] + L-Cysteine [periplasm] + H+ [cytosol] + Phosphate [cytosol]. L-cysteine export via ABC system (cytoplasm to periplasm) (EC 3.6.3.21), encoded by k141_103_28 or k141_77_237 or (k141_103_28 and k141_15_23) or (k141_11_21 and k141_15_23) or (k141_15_23 and k141_77_237). Rhea 29783, 29784; MetaNetX MNXR97026.
- ATP [cytosol] + L-Cysteine [periplasm] + H2O [cytosol] -> ADP [cytosol] + L-Cysteine [cytosol] + H+ [cytosol] + Phosphate [cytosol]. L-cysteine uptake via ABC system (periplasm) (EC 3.6.3.21), encoded by k141_103_7. Rhea 29783, 29784; MetaNetX MNXR97025.
- D Arabinose [periplasm] + ATP [cytosol] + H2O [cytosol] -> ADP [cytosol] + D Arabinose [cytosol] + H+ [cytosol] + Phosphate [cytosol]. D-arabinose transport via ABC system (periplasm), encoded by k141_27_38. MetaNetX MNXR95934.
- D Arabinose [cytosol] + H+ [periplasm] -> D Arabinose [periplasm] + H+ [cytosol]. D-arabinose transport via proton antiport (periplasm), encoded by k141_87_28. MetaNetX MNXR97149.
- D Arabinose [periplasm] + H+ [periplasm] -> D Arabinose [cytosol] + H+ [cytosol]. D-arabinose transport via proton symport (periplasm), encoded by k141_102_94. MetaNetX MNXR97148.
- ATP [cytosol] + Glycine betaine [periplasm] + H2O [cytosol] -> ADP [cytosol] + Glycine betaine [cytosol] + H+ [cytosol] + Phosphate [cytosol]. Glycine betaine transport via ABC system (periplasm), encoded by k141_46_5 or (k141_46_5 and k141_46_6) or (k141_46_5 and k141_46_6 and k141_46_7). Rhea 32783, 32784; MetaNetX MNXR100314.
- Glycine betaine [cytosol] + H+ [periplasm] -> Glycine betaine [periplasm] + H+ [cytosol]. Glycine betaine transport via proton antiport (periplasm), no gene assigned.
- Glycine [periplasm] + Sodium [periplasm] -> Glycine [cytosol] + Sodium [cytosol]. Glycine transport in via sodium symport (periplasm), encoded by k141_77_39. MetaNetX MNXR100351.
- Glycine [cytosol] <-> Glycine [periplasm]. Glycine transport via facillitated diffusion, encoded by k141_84_165.
- ATP [cytosol] + Reduced glutathione [cytosol] + H2O [cytosol] -> ADP [cytosol] + Reduced glutathione [periplasm] + H+ [cytosol] + Phosphate [cytosol]. Glutathione export via ABC system (cytoplasm to periplasm), encoded by k141_103_28 or k141_77_237 or (k141_103_28 and k141_15_23) or (k141_11_21 and k141_15_23) or (k141_15_23 and k141_77_237). Rhea 29787, 29788; MetaNetX MNXR100447.
- ATP [cytosol] + Reduced glutathione [periplasm] + H2O [cytosol] -> ADP [cytosol] + Reduced glutathione [cytosol] + H+ [cytosol] + Phosphate [cytosol]. Reduced glutathione via ABC system (periplasm), encoded by k141_96_56. Rhea 29787, 29788; MetaNetX MNXR100448.
- ATP [cytosol] + H2O [cytosol] + L-Lysine [periplasm] -> ADP [cytosol] + H+ [cytosol] + L-Lysine [cytosol] + Phosphate [cytosol]. L-lysine transport via ABC system (periplasm) (EC 3.6.3.21), encoded by k141_103_7 or k141_39_8. Rhea 29887, 29888; MetaNetX MNXR101265.
- H+ [periplasm] + L-Lysine [cytosol] -> H+ [cytosol] + L-Lysine [periplasm]. L-lysine transport out via proton antiport (cytoplasm to periplasm), encoded by k141_105_86. MetaNetX MNXR101267.
- H+ [periplasm] + Melibiose [periplasm] -> H+ [cytosol] + Melibiose [cytosol]. Melibiose transport in via symport (periplasm), no gene assigned. MetaNetX MNXR138587.
- H+ [periplasm] + Melibiose [cytosol] -> H+ [cytosol] + Melibiose [periplasm]. Melibiose transport in via antiport (periplasm), encoded by k141_87_28. MetaNetX MNXR138588.
- Manganese [cytosol] -> Manganese [periplasm]. Manganese transport in via permease (no H+), encoded by k141_101_177.
- H+ [periplasm] + Manganese [periplasm] -> H+ [cytosol] + Manganese [cytosol]. Manganese (Mn+2) transport in via proton symport (periplasm), encoded by k141_33_14 or k141_91_59. Rhea 29007, 29008; MetaNetX MNXR101681.
- ATP [cytosol] + H2O [cytosol] + Protoheme [periplasm] -> ADP [cytosol] + H+ [cytosol] + Protoheme [cytosol] + Phosphate [cytosol]. Protoheme transport via ABC system  periplasm to cytosol, encoded by k141_10_87 and k141_130_264.
- ATP [cytosol] + H2O [cytosol] + Protoheme [cytosol] -> ADP [cytosol] + H+ [cytosol] + Protoheme [periplasm] + Phosphate [cytosol]. Protoheme transport via ABC system (periplasm) (EC 3.6.3.41), encoded by k141_96_56. Rhea 19261, 19262; MetaNetX MNXR102624.
- ATP [cytosol] + H2O [cytosol] + Spermidine [periplasm] -> ADP [cytosol] + H+ [cytosol] + Phosphate [cytosol] + Spermidine [cytosol]. Spermidine transport via ABC system (periplasm) (EC 3.6.3.31), encoded by k141_11_6 or (k141_11_4 and k141_11_6) or (k141_11_5 and k141_11_6) or (k141_11_4 and k141_11_5 and k141_11_6). Rhea 29999, 30000; MetaNetX MNXR104494.
- H+ [periplasm] + Spermidine [cytosol] -> H+ [cytosol] + Spermidine [periplasm]. Spermidine transport out via proton antiport (periplasm), no gene assigned. Rhea 28735, 28736; MetaNetX MNXR104497.

Subsystem: Transport, Inner Membrane